A KEGG organism pathway
Organism: Shewanella zhangzhouensis (Prokaryotes > Bacteria > other Gammaproteobacteria > Shewanella) (part 2 of 8)
Derived from the reference map by orthology, which does not show that the pathway is active here.

Reaction sequence 6:
10. alpha-D-Glucose 6-phosphate <=> beta-D-Glucose 6-phosphate (R02739, EC 5.1.3.15, 5.3.1.9). Catalysed by glucose-6-phosphate 1-epimerase: K0H63_11845; glucose-6-phosphate isomerase: pgi.

Reaction sequence 7:
1. L-Glutamate <=> L-Glutamyl-tRNA(Glu). tRNA(Glu) + L-Glutamate + ATP <=> L-Glutamyl-tRNA(Glu) + Diphosphate + AMP (R05578, EC 6.1.1.17). Catalysed by glutamyl-tRNA synthetase: gltX (K0H63_12365).
2. L-Glutamyl-tRNA(Glu) <=> (S)-4-Amino-5-oxopentanoate. L-Glutamyl-tRNA(Glu) + NADPH + H+ <=> (S)-4-Amino-5-oxopentanoate + tRNA(Glu) + NADP+ (R04109, EC 1.2.1.70). Catalysed by glutamyl-tRNA reductase: hemA (K0H63_14220).
3. (S)-4-Amino-5-oxopentanoate <=> 5-Aminolevulinate. 5-Aminolevulinate <=> (S)-4-Amino-5-oxopentanoate (R02272, EC 5.4.3.8). Catalysed by glutamate-1-semialdehyde 2,1-aminomutase: hemL (K0H63_04595), K0H63_07930.
4. 5-Aminolevulinate <=> Porphobilinogen. 2 5-Aminolevulinate <=> Porphobilinogen + 2 H2O (R00036, EC 4.2.1.24). Catalysed by porphobilinogen synthase: hemB (K0H63_17555).
5. Porphobilinogen <=> Hydroxymethylbilane. 4 Porphobilinogen + H2O <=> Hydroxymethylbilane + 4 Ammonia (R00084, EC 2.5.1.61). Catalysed by hydroxymethylbilane synthase: hemC (K0H63_17800).
6. Hydroxymethylbilane <=> Uroporphyrinogen III. Hydroxymethylbilane <=> Uroporphyrinogen III + H2O (R03165, EC 4.2.1.75). Catalysed by uroporphyrinogen-III synthase: K0H63_17805.
7. Uroporphyrinogen III <=> Coproporphyrinogen III. Uroporphyrinogen III <=> Coproporphyrinogen III + 4 CO2 (R03197, EC 4.1.1.37). Catalysed by uroporphyrinogen decarboxylase: hemE (K0H63_02075).
8. Coproporphyrinogen III <=> Protoporphyrinogen IX. Coproporphyrinogen III + Oxygen <=> Protoporphyrinogen IX + 2 CO2 + 2 H2O (R03220, EC 1.3.3.3). Catalysed by coproporphyrinogen III oxidase: hemF (K0H63_00195). Alternatively: Coproporphyrinogen III + 2 S-Adenosyl-L-methionine <=> Protoporphyrinogen IX + 2 CO2 + 2 L-Methionine + 2 5'-Deoxyadenosine (R06895, EC 1.3.98.3). Catalysed by oxygen-independent coproporphyrinogen III oxidase: hemN (K0H63_00395).
9. Protoporphyrinogen IX <=> Protoporphyrin. Protoporphyrinogen IX + 3 Quinone <=> Protoporphyrin + 3 Hydroquinone (R09489, EC 1.3.5.3). Catalysed by menaquinone-dependent protoporphyrinogen oxidase: hemG (K0H63_00125), hemG (K0H63_00135), hemG (K0H63_15860).
10. Protoporphyrin <=> Heme. Protoporphyrin + Fe2+ <=> Heme + 2 H+ (R00310, EC 4.98.1.1). Catalysed by protoporphyrin/coproporphyrin ferrochelatase: hemH (K0H63_07120).

Reaction sequence 8:
1. 5-Phospho-alpha-D-ribose 1-diphosphate <=> 1-(5-Phospho-D-ribosyl)-ATP. 1-(5-Phospho-D-ribosyl)-ATP + Diphosphate <=> ATP + 5-Phospho-alpha-D-ribose 1-diphosphate (R01071, EC 2.4.2.17). Catalysed by ATP phosphoribosyltransferase: hisG (K0H63_10935).
2. 1-(5-Phospho-D-ribosyl)-ATP <=> Phosphoribosyl-AMP. 1-(5-Phospho-D-ribosyl)-ATP + H2O <=> Phosphoribosyl-AMP + Diphosphate (R04035, EC 3.6.1.31). Catalysed by phosphoribosyl-AMP cyclohydrolase / phosphoribosyl-ATP pyrophosphohydrolase: K0H63_10970.
3. Phosphoribosyl-AMP <=> 5-(5-Phospho-D-ribosylaminoformimino)-1-(5-phosphoribosyl)-imidazole-4-carboxamide. Phosphoribosyl-AMP + H2O <=> 5-(5-Phospho-D-ribosylaminoformimino)-1-(5-phosphoribosyl)-imidazole-4-carboxamide (R04037, EC 3.5.4.19). Catalysed by phosphoribosyl-AMP cyclohydrolase / phosphoribosyl-ATP pyrophosphohydrolase: K0H63_10970.
4. 5-(5-Phospho-D-ribosylaminoformimino)-1-(5-phosphoribosyl)-imidazole-4-carboxamide <=> N-(5'-Phospho-D-1'-ribulosylformimino)-5-amino-1-(5''-phospho-D-ribosyl)-4-imidazolecarboxamide (R04640, EC 5.3.1.16). Catalysed by phosphoribosylformimino-5-aminoimidazole carboxamide ribotide isomerase: hisA (K0H63_10960).
5. N-(5'-Phospho-D-1'-ribulosylformimino)-5-amino-1-(5''-phospho-D-ribosyl)-4-imidazolecarboxamide <=> D-erythro-1-(Imidazol-4-yl)glycerol 3-phosphate. N-(5'-Phospho-D-1'-ribulosylformimino)-5-amino-1-(5''-phospho-D-ribosyl)-4-imidazolecarboxamide + L-Glutamine <=> D-erythro-1-(Imidazol-4-yl)glycerol 3-phosphate + 1-(5'-Phosphoribosyl)-5-amino-4-imidazolecarboxamide + L-Glutamate (R04558, EC 4.3.2.10). Catalysed by imidazole glycerol-phosphate synthase subunit HisF: hisF (K0H63_10965); imidazole glycerol-phosphate synthase subunit HisH: hisH (K0H63_10955).
6. D-erythro-1-(Imidazol-4-yl)glycerol 3-phosphate <=> 3-(Imidazol-4-yl)-2-oxopropyl phosphate. D-erythro-1-(Imidazol-4-yl)glycerol 3-phosphate <=> 3-(Imidazol-4-yl)-2-oxopropyl phosphate + H2O (R03457, EC 4.2.1.19). Catalysed by imidazoleglycerol-phosphate dehydratase / histidinol-phosphatase: hisB (K0H63_10950).
7. 3-(Imidazol-4-yl)-2-oxopropyl phosphate <=> L-Histidinol phosphate. L-Histidinol phosphate + 2-Oxoglutarate <=> 3-(Imidazol-4-yl)-2-oxopropyl phosphate + L-Glutamate (R03243, EC 2.6.1.9). Catalysed by histidinol-phosphate aminotransferase: hisC (K0H63_10945).
8. L-Histidinol phosphate <=> L-Histidinol. L-Histidinol phosphate + H2O <=> L-Histidinol + Orthophosphate (R03013, EC 3.1.3.15). Catalysed by imidazoleglycerol-phosphate dehydratase / histidinol-phosphatase: hisB.
9. L-Histidinol <=> L-Histidinal. L-Histidinol + NAD+ <=> L-Histidinal + NADH + H+ (R03012, EC 1.1.1.23). Catalysed by histidinol dehydrogenase: hisD (K0H63_10940).
10. L-Histidinal <=> L-Histidine. L-Histidinal + H2O + NAD+ <=> L-Histidine + NADH + H+ (R01163, EC 1.1.1.23). Catalysed by histidinol dehydrogenase: hisD.

Reaction sequence 9:
1. UDP-N-acetyl-alpha-D-glucosamine <=> UDP-3-O-(3-hydroxytetradecanoyl)-N-acetylglucosamine. (3R)-3-Hydroxytetradecanoyl-[acyl-carrier protein] + UDP-N-acetyl-alpha-D-glucosamine <=> Acyl-carrier protein + UDP-3-O-(3-hydroxytetradecanoyl)-N-acetylglucosamine (R04567, EC 2.3.1.129). Catalysed by UDP-N-acetylglucosamine acyltransferase: lpxA (K0H63_06265).
2. UDP-3-O-(3-hydroxytetradecanoyl)-N-acetylglucosamine <=> UDP-3-O-(3-hydroxytetradecanoyl)-D-glucosamine. UDP-3-O-(3-hydroxytetradecanoyl)-N-acetylglucosamine + H2O <=> UDP-3-O-(3-hydroxytetradecanoyl)-D-glucosamine + Acetate (R04587, EC 3.5.1.108). Catalysed by UDP-3-O-[3-hydroxymyristoyl] N-acetylglucosamine deacetylase: lpxC (K0H63_01890).
3. UDP-3-O-(3-hydroxytetradecanoyl)-D-glucosamine <=> UDP-2,3-bis(3-hydroxytetradecanoyl)glucosamine. UDP-3-O-(3-hydroxytetradecanoyl)-D-glucosamine + (3R)-3-Hydroxytetradecanoyl-[acyl-carrier protein] <=> UDP-2,3-bis(3-hydroxytetradecanoyl)glucosamine + Acyl-carrier protein (R04550, EC 2.3.1.191). Catalysed by UDP-3-O-[3-hydroxymyristoyl] glucosamine N-acyltransferase: lpxD (K0H63_06255).
4. UDP-2,3-bis(3-hydroxytetradecanoyl)glucosamine <=> Lipid X. UDP-2,3-bis(3-hydroxytetradecanoyl)glucosamine + H2O <=> UMP + Lipid X (R04549, EC 3.6.1.54). Catalysed by UDP-2,3-diacylglucosamine hydrolase: K0H63_06610.
5. UDP-2,3-bis(3-hydroxytetradecanoyl)glucosamine + Lipid X <=> Lipid A disaccharide. UDP-2,3-bis(3-hydroxytetradecanoyl)glucosamine + Lipid X <=> UDP + Lipid A disaccharide (R04606, EC 2.4.1.182). Catalysed by lipid-A-disaccharide synthase: lpxB (K0H63_06270).
6. Lipid A disaccharide <=> 2,3,2'3'-Tetrakis(3-hydroxytetradecanoyl)-D-glucosaminyl-1,6-beta-D-glucosamine 1,4'-bisphosphate. ATP + Lipid A disaccharide <=> ADP + 2,3,2'3'-Tetrakis(3-hydroxytetradecanoyl)-D-glucosaminyl-1,6-beta-D-glucosamine 1,4'-bisphosphate (R04657, EC 2.7.1.130). Catalysed by tetraacyldisaccharide 4'-kinase: lpxK (K0H63_07225).
7. 2,3,2'3'-Tetrakis(3-hydroxytetradecanoyl)-D-glucosaminyl-1,6-beta-D-glucosamine 1,4'-bisphosphate <=> 3-Deoxy-D-manno-octulosonyl-lipid IV(A). 2,3,2'3'-Tetrakis(3-hydroxytetradecanoyl)-D-glucosaminyl-1,6-beta-D-glucosamine 1,4'-bisphosphate + CMP-3-deoxy-D-manno-octulosonate <=> 3-Deoxy-D-manno-octulosonyl-lipid IV(A) + CMP (R04658, EC 2.4.99.12). Catalysed by 3-deoxy-D-manno-octulosonic-acid transferase: waaA (K0H63_00465).
8. 3-Deoxy-D-manno-octulosonyl-lipid IV(A) <=> KDO2-lipid IVA. 3-Deoxy-D-manno-octulosonyl-lipid IV(A) + CMP-3-deoxy-D-manno-octulosonate <=> KDO2-lipid IVA + CMP (R05074, EC 2.4.99.13). Catalysed by 3-deoxy-D-manno-octulosonic-acid transferase: waaA.
9. KDO2-lipid IVA <=> Lauroyl-KDO2-lipid IV(A). Dodecanoyl-[acyl-carrier protein] + KDO2-lipid IVA <=> Lauroyl-KDO2-lipid IV(A) + Acyl-carrier protein (R05146, EC 2.3.1.241). Catalysed by Kdo2-lipid IVA lauroyltransferase/acyltransferase: lpxL (K0H63_04030).
10. Lauroyl-KDO2-lipid IV(A) <=> KDO2-lipid A. Tetradecanoyl-[acp] + Lauroyl-KDO2-lipid IV(A) <=> KDO2-lipid A + Acyl-carrier protein (R05075, EC 2.3.1.243). Catalysed by lauroyl-Kdo2-lipid IVA myristoyltransferase: lpxM (K0H63_10980).

Reaction sequence 10:
1. L-Aspartate <=> 4-Phospho-L-aspartate. ATP + L-Aspartate <=> ADP + 4-Phospho-L-aspartate (R00480, EC 2.7.2.4). Catalysed by aspartate kinase: lysC (K0H63_03400), K0H63_05665; bifunctional aspartokinase / homoserine dehydrogenase 1: thrA (K0H63_04925); bifunctional aspartokinase / homoserine dehydrogenase 2: K0H63_17335.
2. 4-Phospho-L-aspartate <=> L-Aspartate 4-semialdehyde. L-Aspartate 4-semialdehyde + Orthophosphate + NADP+ <=> 4-Phospho-L-aspartate + NADPH + H+ (R02291, EC 1.2.1.11). Catalysed by aspartate-semialdehyde dehydrogenase: K0H63_12030.
3. L-Aspartate 4-semialdehyde <=> (2S,4S)-4-Hydroxy-2,3,4,5-tetrahydrodipicolinate. L-Aspartate 4-semialdehyde + Pyruvate <=> (2S,4S)-4-Hydroxy-2,3,4,5-tetrahydrodipicolinate + H2O (R10147, EC 4.3.3.7). Catalysed by 4-hydroxy-tetrahydrodipicolinate synthase: dapA (K0H63_10770).
4. (2S,4S)-4-Hydroxy-2,3,4,5-tetrahydrodipicolinate <=> 2,3,4,5-Tetrahydrodipicolinate. 2,3,4,5-Tetrahydrodipicolinate + NAD+ + H2O <=> (2S,4S)-4-Hydroxy-2,3,4,5-tetrahydrodipicolinate + NADH + H+ (R04198, EC 1.17.1.8). Catalysed by 4-hydroxy-tetrahydrodipicolinate reductase: dapB (K0H63_13910). Alternatively: 2,3,4,5-Tetrahydrodipicolinate + NADP+ + H2O <=> (2S,4S)-4-Hydroxy-2,3,4,5-tetrahydrodipicolinate + NADPH + H+ (R04199, EC 1.17.1.8). Catalysed by 4-hydroxy-tetrahydrodipicolinate reductase: dapB.
5. 2,3,4,5-Tetrahydrodipicolinate <=> N-Succinyl-2-L-amino-6-oxoheptanedioate. Succinyl-CoA + 2,3,4,5-Tetrahydrodipicolinate + H2O <=> CoA + N-Succinyl-2-L-amino-6-oxoheptanedioate (R04365, EC 2.3.1.117). Catalysed by 2,3,4,5-tetrahydropyridine-2,6-dicarboxylate N-succinyltransferase: dapD (K0H63_06190).
6. N-Succinyl-2-L-amino-6-oxoheptanedioate <=> N-Succinyl-LL-2,6-diaminoheptanedioate. N-Succinyl-LL-2,6-diaminoheptanedioate + 2-Oxoglutarate <=> N-Succinyl-2-L-amino-6-oxoheptanedioate + L-Glutamate (R04475, EC 2.6.1.17). Catalysed by acetylornithine/N-succinyldiaminopimelate aminotransferase: K0H63_08740, K0H63_16505.
7. N-Succinyl-LL-2,6-diaminoheptanedioate <=> LL-2,6-Diaminoheptanedioate. N-Succinyl-LL-2,6-diaminoheptanedioate + H2O <=> Succinate + LL-2,6-Diaminoheptanedioate (R02734, EC 3.5.1.18). Catalysed by succinyl-diaminopimelate desuccinylase: dapE (K0H63_08885).
8. LL-2,6-Diaminoheptanedioate <=> meso-2,6-Diaminoheptanedioate (R02735, EC 5.1.1.7). Catalysed by diaminopimelate epimerase: dapF (K0H63_17775).
9. meso-2,6-Diaminoheptanedioate <=> L-Lysine. meso-2,6-Diaminoheptanedioate <=> L-Lysine + CO2 (R00451, EC 4.1.1.20). Catalysed by diaminopimelate decarboxylase: lysA (K0H63_17780).

Reaction sequence 11 (genes listed for only part of it):
1. L-Aspartate <=> 4-Phospho-L-aspartate. Reaction R00480 (lysC, K0H63_05665, thrA, K0H63_17335), as in step 1 of reaction sequence 10.
2. 4-Phospho-L-aspartate <=> L-Aspartate 4-semialdehyde. Reaction R02291 (K0H63_12030), as in step 2 of reaction sequence 10.
3. L-Aspartate 4-semialdehyde <=> L-Homoserine. L-Homoserine + NAD+ <=> L-Aspartate 4-semialdehyde + NADH + H+ (R01773, EC 1.1.1.3). Catalysed by bifunctional aspartokinase / homoserine dehydrogenase 1: thrA; bifunctional aspartokinase / homoserine dehydrogenase 2: K0H63_17335. Alternatively: L-Homoserine + NADP+ <=> L-Aspartate 4-semialdehyde + NADPH + H+ (R01775, EC 1.1.1.3). Catalysed by bifunctional aspartokinase / homoserine dehydrogenase 1: thrA; bifunctional aspartokinase / homoserine dehydrogenase 2: K0H63_17335.
4. L-Homoserine <=> O-Succinyl-L-homoserine. Succinyl-CoA + L-Homoserine <=> CoA + O-Succinyl-L-homoserine (R01777, EC 2.3.1.46). Catalysed by homoserine O-acetyltransferase/O-succinyltransferase: K0H63_09550; homoserine O-succinyltransferase/O-acetyltransferase: metA (K0H63_07370).
5. O-Succinyl-L-homoserine <=> L-Cystathionine. O-Succinyl-L-homoserine + L-Cysteine <=> L-Cystathionine + Succinate (R03260, EC 2.5.1.48). Catalysed by cystathionine gamma-synthase: metB (K0H63_17340).
6. From the product of step 3: L-Homoserine <=> O-Phospho-L-homoserine. ATP + L-Homoserine <=> ADP + O-Phospho-L-homoserine (R01771, EC 2.7.1.39). Catalysed by homoserine kinase: thrB (K0H63_04930).
7. O-Phospho-L-homoserine <=> L-Cystathionine. Reaction R13363. No gene is listed for this step.
8. L-Cystathionine <=> L-Homocysteine. L-Cystathionine + H2O <=> L-Homocysteine + Ammonia + Pyruvate (R01286, EC 4.4.1.13). Catalysed by cysteine-S-conjugate beta-lyase: K0H63_11270.
9. L-Homocysteine <=> L-Methionine. 5-Methyltetrahydrofolate + L-Homocysteine <=> Tetrahydrofolate + L-Methionine (R00946, EC 2.1.1.13). Catalysed by 5-methyltetrahydrofolate--homocysteine methyltransferase: metH (K0H63_04180). Alternatively: 5-Methyltetrahydropteroyltri-L-glutamate + L-Homocysteine <=> Tetrahydropteroyltri-L-glutamate + L-Methionine (R04405, EC 2.1.1.14). Catalysed by 5-methyltetrahydropteroyltriglutamate--homocysteine methyltransferase: metE (K0H63_14610).

Reaction sequence 12:
1. Cob(II)yrinate a,c diamide <=> Adenosyl cobyrinate a,c diamide. 2 ATP + 2 Cob(II)yrinate a,c diamide + [Reduced NADPH---hemoprotein reductase] <=> 2 Triphosphate + 2 Adenosyl cobyrinate a,c diamide + [Oxidized NADPH---hemoprotein reductase] (R12184, EC 2.5.1.17). Catalysed by cob(I)alamin adenosyltransferase: cobO (K0H63_04220).
2. Adenosyl cobyrinate a,c diamide <=> Adenosyl cobyrinate hexaamide. Adenosyl cobyrinate a,c diamide + 4 L-Glutamine + 4 ATP + 4 H2O <=> Adenosyl cobyrinate hexaamide + 4 L-Glutamate + 4 Orthophosphate + 4 ADP (R05225, EC 6.3.5.10). Catalysed by adenosylcobyric acid synthase: K0H63_04215.
3. Adenosyl cobyrinate hexaamide <=> Adenosyl cobinamide. ATP + Adenosyl cobyrinate hexaamide + (R)-1-Aminopropan-2-ol <=> ADP + Orthophosphate + Adenosyl cobinamide (R07302, EC 6.3.1.10). Catalysed by adenosylcobinamide-phosphate synthase: K0H63_04670.
4. Adenosyl cobinamide <=> Adenosyl cobinamide phosphate. Adenosyl cobinamide + ATP <=> Adenosyl cobinamide phosphate + ADP (R05221, EC 2.7.1.156). Catalysed by adenosylcobinamide kinase / adenosylcobinamide-phosphate guanylyltransferase: cobU (K0H63_04210). Alternatively: Adenosyl cobinamide + GTP <=> Adenosyl cobinamide phosphate + GDP (R06558, EC 2.7.1.156). Catalysed by adenosylcobinamide kinase / adenosylcobinamide-phosphate guanylyltransferase: cobU.
  Alternative to steps 3-4: Adenosyl cobyrinate hexaamide <=> Adenosyl cobinamide phosphate. Adenosyl cobyrinate hexaamide + D-1-Aminopropan-2-ol O-phosphate + ATP <=> Adenosyl cobinamide phosphate + ADP + Orthophosphate (R06529, EC 6.3.1.10). Catalysed by adenosylcobinamide-phosphate synthase: K0H63_04670.
5. Adenosyl cobinamide phosphate <=> Adenosine-GDP-cobinamide. Adenosyl cobinamide phosphate + GTP <=> Adenosine-GDP-cobinamide + Diphosphate (R05222, EC 2.7.7.62). Catalysed by adenosylcobinamide kinase / adenosylcobinamide-phosphate guanylyltransferase: cobU.
6. New starting compound: Dimethylbenzimidazole <=> N1-(5-Phospho-alpha-D-ribosyl)-5,6-dimethylbenzimidazole. Nicotinate D-ribonucleotide + Dimethylbenzimidazole <=> Nicotinate + N1-(5-Phospho-alpha-D-ribosyl)-5,6-dimethylbenzimidazole + H+ (R04148, EC 2.4.2.21). Catalysed by nicotinate-nucleotide--dimethylbenzimidazole phosphoribosyltransferase: cobT (K0H63_04200).
7. N1-(5-Phospho-alpha-D-ribosyl)-5,6-dimethylbenzimidazole <=> alpha-Ribazole. N1-(5-Phospho-alpha-D-ribosyl)-5,6-dimethylbenzimidazole + H2O <=> alpha-Ribazole + Orthophosphate (R04594, EC 3.1.3.73). Catalysed by alpha-ribazole phosphatase: K0H63_04185.
8. Adenosine-GDP-cobinamide + alpha-Ribazole <=> Cobamide coenzyme. Cobamide coenzyme + GMP <=> Adenosine-GDP-cobinamide + alpha-Ribazole (R05223, EC 2.7.8.26). Catalysed by adenosylcobinamide-GDP ribazoletransferase: K0H63_04205.

Reaction sequence 13:
1. GTP <=> 2,5-Diamino-6-(5-phospho-D-ribosylamino)pyrimidin-4(3H)-one. GTP + 4 H2O <=> Formate + 2,5-Diamino-6-(5-phospho-D-ribosylamino)pyrimidin-4(3H)-one + 2 Orthophosphate (R00425, EC 3.5.4.25). Catalysed by GTP cyclohydrolase II: ribA (K0H63_06930); 3,4-dihydroxy 2-butanone 4-phosphate synthase / GTP cyclohydrolase II: ribB (K0H63_05510).
2. 2,5-Diamino-6-(5-phospho-D-ribosylamino)pyrimidin-4(3H)-one <=> 5-Amino-6-(5'-phosphoribosylamino)uracil. 2,5-Diamino-6-(5-phospho-D-ribosylamino)pyrimidin-4(3H)-one + H2O <=> 5-Amino-6-(5'-phosphoribosylamino)uracil + Ammonia (R03459, EC 3.5.4.26). Catalysed by diaminohydroxyphosphoribosylaminopyrimidine deaminase / 5-amino-6-(5-phosphoribosylamino)uracil reductase: ribD (K0H63_05500).
3. 5-Amino-6-(5'-phosphoribosylamino)uracil <=> 5-Amino-6-(5'-phospho-D-ribitylamino)uracil. 5-Amino-6-(5'-phospho-D-ribitylamino)uracil + NADP+ <=> 5-Amino-6-(5'-phosphoribosylamino)uracil + NADPH + H+ (R03458, EC 1.1.1.193). Catalysed by diaminohydroxyphosphoribosylaminopyrimidine deaminase / 5-amino-6-(5-phosphoribosylamino)uracil reductase: ribD.
4. 5-Amino-6-(5'-phospho-D-ribitylamino)uracil <=> 5-Amino-6-(1-D-ribitylamino)uracil. 5-Amino-6-(5'-phospho-D-ribitylamino)uracil + H2O <=> 5-Amino-6-(1-D-ribitylamino)uracil + Orthophosphate (R07280, EC 3.1.3.104). Catalysed by FMN hydrolase / 5-amino-6-(5-phospho-D-ribitylamino)uracil phosphatase: K0H63_17760.
5. New starting compound: D-Ribulose 5-phosphate <=> L-3,4-Dihydroxybutan-2-one 4-phosphate. D-Ribulose 5-phosphate <=> L-3,4-Dihydroxybutan-2-one 4-phosphate + Formate (R07281, EC 4.1.99.12). Catalysed by 3,4-dihydroxy 2-butanone 4-phosphate synthase: ribB (K0H63_00685); 3,4-dihydroxy 2-butanone 4-phosphate synthase / GTP cyclohydrolase II: ribB.
6. 5-Amino-6-(1-D-ribitylamino)uracil + L-3,4-Dihydroxybutan-2-one 4-phosphate <=> 6,7-Dimethyl-8-(D-ribityl)lumazine. 5-Amino-6-(1-D-ribitylamino)uracil + L-3,4-Dihydroxybutan-2-one 4-phosphate <=> 6,7-Dimethyl-8-(D-ribityl)lumazine + 2 H2O + Orthophosphate (R04457, EC 2.5.1.78). Catalysed by 6,7-dimethyl-8-ribityllumazine synthase: ribE (K0H63_05515).
7. 6,7-Dimethyl-8-(D-ribityl)lumazine <=> Riboflavin. 2 6,7-Dimethyl-8-(D-ribityl)lumazine <=> Riboflavin + 5-Amino-6-(1-D-ribitylamino)uracil (R00066, EC 2.5.1.9). Catalysed by riboflavin synthase: K0H63_05505, K0H63_09865.
8. Riboflavin <=> FMN. ATP + Riboflavin <=> ADP + FMN (R00549, EC 2.7.1.26). Catalysed by riboflavin kinase / FMN adenylyltransferase: ribF (K0H63_05015).
9. FMN <=> FAD. ATP + FMN <=> Diphosphate + FAD (R00161, EC 2.7.7.2). Catalysed by riboflavin kinase / FMN adenylyltransferase: ribF.

Reaction sequence 14:
1. L-Leucine <=> 4-Methyl-2-oxopentanoate. L-Leucine + 2-Oxoglutarate <=> 4-Methyl-2-oxopentanoate + L-Glutamate (R01090, EC 2.6.1.42). Catalysed by branched-chain amino acid aminotransferase: K0H63_18095.
2. 4-Methyl-2-oxopentanoate + Enzyme N6-(lipoyl)lysine => [Dihydrolipoyllysine-residue (2-methylpropanoyl)transferase] S-(3-methylbutanoyl)dihydrolipoyllysine. 4-Methyl-2-oxopentanoate + Thiamin diphosphate <=> 3-Methyl-1-hydroxybutyl-ThPP + CO2 (R07601, EC 1.2.4.4). Catalysed by 2-oxoisovalerate dehydrogenase E1 component subunit alpha: K0H63_09200; 2-oxoisovalerate dehydrogenase E1 component subunit beta: K0H63_09205; 2-oxoisovalerate dehydrogenase E1 component: K0H63_15415. Then: 3-Methyl-1-hydroxybutyl-ThPP + Enzyme N6-(lipoyl)lysine <=> [Dihydrolipoyllysine-residue (2-methylpropanoyl)transferase] S-(3-methylbutanoyl)dihydrolipoyllysine + Thiamin diphosphate (R07602, EC 1.2.4.4). Catalysed by 2-oxoisovalerate dehydrogenase E1 component subunit alpha: K0H63_09200; 2-oxoisovalerate dehydrogenase E1 component subunit beta: K0H63_09205; 2-oxoisovalerate dehydrogenase E1 component: K0H63_15415.
3. [Dihydrolipoyllysine-residue (2-methylpropanoyl)transferase] S-(3-methylbutanoyl)dihydrolipoyllysine <=> 3-Methylbutanoyl-CoA + Enzyme N6-(dihydrolipoyl)lysine. 3-Methylbutanoyl-CoA + Enzyme N6-(dihydrolipoyl)lysine <=> CoA + [Dihydrolipoyllysine-residue (2-methylpropanoyl)transferase] S-(3-methylbutanoyl)dihydrolipoyllysine (R04097, EC 2.3.1.168). Catalysed by 2-oxoisovalerate dehydrogenase E2 component (dihydrolipoyl transacylase): K0H63_09210.
4. Enzyme N6-(dihydrolipoyl)lysine <=> Enzyme N6-(lipoyl)lysine. Reaction R07618 (lpdA), as in step 6 of reaction sequence 3.
5. From the product of step 3: 3-Methylbutanoyl-CoA <=> 3-Methylcrotonyl-CoA. 3-Methylbutanoyl-CoA + FAD <=> 3-Methylcrotonyl-CoA + FADH2 (R04095, EC 1.3.8.4). Catalysed by isovaleryl-CoA dehydrogenase: K0H63_07310.
6. 3-Methylcrotonyl-CoA <=> 3-Methylglutaconyl-CoA. ATP + 3-Methylcrotonyl-CoA + HCO3- <=> ADP + Orthophosphate + 3-Methylglutaconyl-CoA (R04138, EC 6.4.1.4). Catalysed by 3-methylcrotonyl-CoA carboxylase alpha subunit: K0H63_07295; 3-methylcrotonyl-CoA carboxylase beta subunit: K0H63_07305.
7. 3-Methylglutaconyl-CoA <=> (S)-3-Hydroxy-3-methylglutaryl-CoA. (S)-3-Hydroxy-3-methylglutaryl-CoA <=> 3-Methylglutaconyl-CoA + H2O (R02085, EC 4.2.1.18). Catalysed by methylglutaconyl-CoA hydratase: K0H63_07300.
8. (S)-3-Hydroxy-3-methylglutaryl-CoA <=> Acetoacetate. (S)-3-Hydroxy-3-methylglutaryl-CoA <=> Acetyl-CoA + Acetoacetate (R01360, EC 4.1.3.4). Catalysed by hydroxymethylglutaryl-CoA lyase: K0H63_07290.

Reaction sequence 15:
1. Chorismate <=> Isochorismate (R01717, EC 5.4.4.2). Catalysed by menaquinone-specific isochorismate synthase: K0H63_00615.
2. Isochorismate <=> 2-Succinyl-5-enolpyruvyl-6-hydroxy-3-cyclohexene-1-carboxylate. Isochorismate + 2-Oxoglutarate <=> 2-Succinyl-5-enolpyruvyl-6-hydroxy-3-cyclohexene-1-carboxylate + CO2 (R08165, EC 2.2.1.9). Catalysed by 2-succinyl-5-enolpyruvyl-6-hydroxy-3-cyclohexene-1-carboxylate synthase: menD (K0H63_18905).
3. 2-Succinyl-5-enolpyruvyl-6-hydroxy-3-cyclohexene-1-carboxylate <=> (1R,6R)-6-Hydroxy-2-succinylcyclohexa-2,4-diene-1-carboxylate. 2-Succinyl-5-enolpyruvyl-6-hydroxy-3-cyclohexene-1-carboxylate <=> (1R,6R)-6-Hydroxy-2-succinylcyclohexa-2,4-diene-1-carboxylate + Pyruvate (R08166, EC 4.2.99.20). Catalysed by 2-succinyl-6-hydroxy-2,4-cyclohexadiene-1-carboxylate synthase: menH (K0H63_18910).
4. (1R,6R)-6-Hydroxy-2-succinylcyclohexa-2,4-diene-1-carboxylate <=> 2-Succinylbenzoate. 2-Succinylbenzoate + H2O <=> (1R,6R)-6-Hydroxy-2-succinylcyclohexa-2,4-diene-1-carboxylate (R04031, EC 4.2.1.113). Catalysed by o-succinylbenzoate synthase: menC (K0H63_18915).
5. 2-Succinylbenzoate <=> 2-Succinylbenzoyl-CoA. ATP + 2-Succinylbenzoate + CoA <=> AMP + Diphosphate + 2-Succinylbenzoyl-CoA (R04030, EC 6.2.1.26). Catalysed by o-succinylbenzoate---CoA ligase: menE (K0H63_18920).
6. 2-Succinylbenzoyl-CoA <=> 1,4-Dihydroxy-2-naphthoyl-CoA. 2-Succinylbenzoyl-CoA <=> 1,4-Dihydroxy-2-naphthoyl-CoA + H2O (R07263, EC 4.1.3.36). Catalysed by naphthoate synthase: K0H63_19845.
7. 1,4-Dihydroxy-2-naphthoyl-CoA <=> 1,4-Dihydroxy-2-naphthoate. 1,4-Dihydroxy-2-naphthoyl-CoA + H2O <=> 1,4-Dihydroxy-2-naphthoate + CoA (R07262, EC 3.1.2.28). Catalysed by 1,4-dihydroxy-2-naphthoyl-CoA hydrolase: K0H63_16145.
8. 1,4-Dihydroxy-2-naphthoate + all-trans-Polyprenyl diphosphate <=> Demethylmenaquinol. all-trans-Polyprenyl diphosphate + 1,4-Dihydroxy-2-naphthoate <=> Demethylmenaquinol + Diphosphate + CO2 (R10757, EC 2.5.1.74). Catalysed by 1,4-dihydroxy-2-naphthoate polyprenyltransferase: K0H63_07330.
9. Demethylmenaquinol <=> Menaquinol. Demethylmenaquinol + S-Adenosyl-L-methionine <=> Menaquinol + S-Adenosyl-L-homocysteine (R09736, EC 2.1.1.163). Catalysed by demethylmenaquinone methyltransferase / 2-methoxy-6-polyprenyl-1,4-benzoquinol methylase: ubiE (K0H63_17510).

Reaction sequence 16:
1. Chorismate <=> 4-Hydroxybenzoate. 4-Hydroxybenzoate + Pyruvate <=> Chorismate (R01302, EC 4.1.3.40). Catalysed by chorismate lyase: K0H63_19765.
2. 4-Hydroxybenzoate + all-trans-Polyprenyl diphosphate <=> 4-Hydroxy-3-polyprenylbenzoate. all-trans-Polyprenyl diphosphate + 4-Hydroxybenzoate <=> 4-Hydroxy-3-polyprenylbenzoate + Diphosphate (R05000, EC 2.5.1.39). Catalysed by 4-hydroxybenzoate polyprenyltransferase: ubiA (K0H63_02250).
3. 4-Hydroxy-3-polyprenylbenzoate <=> 2-Polyprenylphenol. 2-Polyprenylphenol + CO2 <=> 4-Hydroxy-3-polyprenylbenzoate (R04985, EC 4.1.1.98). Catalysed by 4-hydroxy-3-polyprenylbenzoate decarboxylase: ubiD (K0H63_02280); flavin prenyltransferase: K0H63_04240.
4. 2-Polyprenylphenol <=> 2-Polyprenyl-6-hydroxyphenol. 2-Polyprenylphenol + NADPH + H+ + Oxygen <=> 2-Polyprenyl-6-hydroxyphenol + NADP+ + H2O (R08768, EC 1.14.13.240). Catalysed by 2-polyprenylphenol 6-hydroxylase: K0H63_15065.
5. 2-Polyprenyl-6-hydroxyphenol <=> 2-Polyprenyl-6-methoxyphenol. 2-Polyprenyl-6-hydroxyphenol + S-Adenosyl-L-methionine <=> 2-Polyprenyl-6-methoxyphenol + S-Adenosyl-L-homocysteine (R08769, EC 2.1.1.222). Catalysed by 2-polyprenyl-6-hydroxyphenyl methylase / 3-demethylubiquinone-9 3-methyltransferase: ubiG (K0H63_09295).
6. 2-Polyprenyl-6-methoxyphenol <=> 2-Methoxy-6-all-trans-polyprenyl-1,4-benzoquinol. 2-Polyprenyl-6-methoxyphenol + Oxygen <=> 2-Methoxy-6-all-trans-polyprenyl-1,4-benzoquinol + H2O (R12658, EC 1.14.13.-). Catalysed by 2-octaprenyl-6-methoxyphenol hydroxylase: ubiH (K0H63_15070).
7. 2-Methoxy-6-all-trans-polyprenyl-1,4-benzoquinol <=> 5-Methoxy-2-methyl-3-(all-trans-polyprenyl)benzene-1,4-diol. S-Adenosyl-L-methionine + 2-Methoxy-6-all-trans-polyprenyl-1,4-benzoquinol <=> S-Adenosyl-L-homocysteine + 5-Methoxy-2-methyl-3-(all-trans-polyprenyl)benzene-1,4-diol (R09737, EC 2.1.1.201). Catalysed by demethylmenaquinone methyltransferase / 2-methoxy-6-polyprenyl-1,4-benzoquinol methylase: ubiE.
8. 5-Methoxy-2-methyl-3-(all-trans-polyprenyl)benzene-1,4-diol <=> 3-Demethylubiquinol. 5-Methoxy-2-methyl-3-(all-trans-polyprenyl)benzene-1,4-diol + Reduced acceptor + Oxygen <=> 3-Demethylubiquinol + Acceptor + H2O (R12067, EC 1.14.99.60). Catalysed by 3-demethoxyubiquinol 3-hydroxylase: K0H63_14280.
9. 3-Demethylubiquinol <=> Ubiquinol. S-Adenosyl-L-methionine + 3-Demethylubiquinol <=> S-Adenosyl-L-homocysteine + Ubiquinol (R12657, EC 2.1.1.64). Catalysed by 2-polyprenyl-6-hydroxyphenyl methylase / 3-demethylubiquinone-9 3-methyltransferase: ubiG.

Reaction sequence 17 (genes listed for only part of it):
1. Sulfur-carrier protein <=> Adenylyl-[sulfur-carrier protein]. Sulfur-carrier protein + ATP <=> Adenylyl-[sulfur-carrier protein] + Diphosphate (R07459, EC 2.7.7.73). Catalysed by sulfur carrier protein ThiS adenylyltransferase: K0H63_10390.
2. Adenylyl-[sulfur-carrier protein] <=> Thiocarboxy-[sulfur-carrier protein]. [Enzyme]-S-sulfanylcysteine + Adenylyl-[sulfur-carrier protein] + Reduced acceptor <=> AMP + Thiocarboxy-[sulfur-carrier protein] + [Enzyme]-cysteine + Acceptor (R07461, EC 2.8.1.4). Catalysed by tRNA uracil 4-sulfurtransferase: thiI (K0H63_13535).
3. New starting compound: L-Tyrosine <=> Iminoglycine. L-Tyrosine + S-Adenosyl-L-methionine + Reduced acceptor <=> Iminoglycine + 4-Cresol + 5'-Deoxyadenosine + L-Methionine + Acceptor (R10246, EC 4.1.99.19). Catalysed by 2-iminoacetate synthase: thiH (K0H63_10375).
4. 1-Deoxy-D-xylulose 5-phosphate + Iminoglycine + Thiocarboxy-[sulfur-carrier protein] <=> 2-[(2R,5Z)-2-Carboxy-4-methylthiazol-5(2H)-ylidene]ethyl phosphate. 1-Deoxy-D-xylulose 5-phosphate + Iminoglycine + Thiocarboxy-[sulfur-carrier protein] <=> 2-[(2R,5Z)-2-Carboxy-4-methylthiazol-5(2H)-ylidene]ethyl phosphate + Sulfur-carrier protein + 2 H2O (R10247, EC 2.8.1.10). Catalysed by thiazole synthase: K0H63_10380.
5. 2-[(2R,5Z)-2-Carboxy-4-methylthiazol-5(2H)-ylidene]ethyl phosphate <=> 2-(2-Carboxy-4-methylthiazol-5-yl)ethyl phosphate. Reaction R09977. No gene is listed for this step.
6. New starting compound: Aminoimidazole ribotide <=> 4-Amino-2-methyl-5-(phosphooxymethyl)pyrimidine. Aminoimidazole ribotide + S-Adenosyl-L-methionine <=> 4-Amino-2-methyl-5-(phosphooxymethyl)pyrimidine + 5'-Deoxyadenosine + L-Methionine + Formate + CO (R03472, EC 4.1.99.17). Catalysed by phosphomethylpyrimidine synthase: thiC (K0H63_10400).
7. 4-Amino-2-methyl-5-(phosphooxymethyl)pyrimidine <=> 4-Amino-5-hydroxymethyl-2-methylpyrimidine diphosphate. ATP + 4-Amino-2-methyl-5-(phosphooxymethyl)pyrimidine <=> ADP + 4-Amino-5-hydroxymethyl-2-methylpyrimidine diphosphate (R04509, EC 2.7.4.7). Catalysed by hydroxymethylpyrimidine kinase / phosphomethylpyrimidine kinase / thiamine-phosphate diphosphorylase: thiE (K0H63_10395).
8. 4-Amino-5-hydroxymethyl-2-methylpyrimidine diphosphate + 2-(2-Carboxy-4-methylthiazol-5-yl)ethyl phosphate <=> Thiamin monophosphate. 4-Amino-5-hydroxymethyl-2-methylpyrimidine diphosphate + 2-(2-Carboxy-4-methylthiazol-5-yl)ethyl phosphate <=> Thiamin monophosphate + Diphosphate + CO2 (R10712, EC 2.5.1.3). Catalysed by hydroxymethylpyrimidine kinase / phosphomethylpyrimidine kinase / thiamine-phosphate diphosphorylase: thiE.
9. Thiamin monophosphate <=> Thiamin diphosphate. ATP + Thiamin monophosphate <=> ADP + Thiamin diphosphate (R00617, EC 2.7.4.16). Catalysed by thiamine-monophosphate kinase: thiL (K0H63_05525).

Reaction sequence 18:
1. ADP <=> dADP. dADP + Thioredoxin disulfide + H2O <=> Thioredoxin + ADP (R02017, EC 1.17.4.1). Catalysed by ribonucleoside-diphosphate reductase alpha chain: nrdA (K0H63_09285); ribonucleoside-diphosphate reductase beta chain: nrdB (K0H63_09280).
2. dADP <=> dATP. ATP + dADP <=> ADP + dATP (R01137, EC 2.7.4.6). Catalysed by nucleoside-diphosphate kinase: ndk (K0H63_07050).
3. New starting compound: GDP <=> dGDP. dGDP + Thioredoxin disulfide + H2O <=> GDP + Thioredoxin (R02019, EC 1.17.4.1). Catalysed by ribonucleoside-diphosphate reductase alpha chain: nrdA; ribonucleoside-diphosphate reductase beta chain: nrdB.

This pathway is Metabolic pathways - Shewanella zhangzhouensis.
KEGG pathway szh01100
